One subsystem of Clostridium beijerincki beijerinckii NCIMB 8052 SEED model (ModelSEED/ProjectNotebooks), a genome-scale metabolic model of an organism or community that the file does not name: 8 reactions and 9 genes.

- 2-Oxoglutarate + N-Acetylornithine <=> L-Glutamate + 2-Acetamido-5-oxopentanoate in the cytosol. N2-Acetyl-L-ornithine:2-oxoglutarate aminotransferase (EC 2.6.1.11), encoded by peg.4439.
- Acetyl-CoA + L-Glutamate => CoA + H+ + N-Acetyl-L-glutamate in the cytosol. Acetyl-CoA:L-glutamate N-acetyltransferase (EC 2.3.1.1), encoded by peg.4437.
- L-Glutamate + N-Acetylornithine <=> Ornithine + N-Acetyl-L-glutamate in the cytosol. N2-Acetyl-L-ornithine:L-glutamate N-acetyltransferase (EC 2.3.1.35), encoded by peg.4437.
- Ornithine + Carbamoylphosphate => Phosphate + 2 H+ + Citrulline in the cytosol. Carbamoyl-phosphate:L-ornithine carbamoyltransferase (EC 2.1.3.3), encoded by (peg.1948) or (peg.2414) or (peg.4440).
- ATP + L-Aspartate + Citrulline <=> PPi + AMP + L-Argininosuccinate in the cytosol. L-Citrulline:L-aspartate ligase (AMP-forming) (EC 6.3.4.5), encoded by peg.4434.
- L-Argininosuccinate <=> L-Arginine + Fumarate in the cytosol. N-(L-Argininosuccinate) arginie-lyase (EC 4.3.2.1), encoded by peg.4435.
- ATP + H+ + N-Acetyl-L-glutamate <=> ADP + n-acetylglutamyl-phosphate in the cytosol. ATP:N-acetyl-L-glutamate 5-phosphotransferase (EC 2.7.2.8), encoded by peg.4438.
- NADPH + n-acetylglutamyl-phosphate => NADP + Phosphate + 2-Acetamido-5-oxopentanoate in the cytosol. N-Acetyl-L-glutamate-5-semialdehyde:NADP+ 5-oxidoreductase (EC 1.2.1.38), encoded by peg.4436.

Subsystem: Arginine Biosynthesis